Purine metabolism in Lacticaseibacillus rhamnosus
Subsystem of Lactobacillus rhamnosus strain Lrh39 (Tjmoutinho/Lactobacillus), a genome-scale metabolic model of Lacticaseibacillus rhamnosus. It holds 52 reactions and 41 genes.
The model file names no subsystems; reactions are grouped by the subsystem or pathway that their identifiers have in BiGG, VMH, KEGG or MetaCyc, so a group may be only a fragment of its pathway.

reaction | equation | compartment | EC | gene rule | PMID
ATP phosphohydrolase (protein-secreting) | H2O + ATP -> ADP + Phosphate + H+ | cytosol | 3.6.1.15, 3.6.1.3, 3.6.1.5 | 47715_._278_._peg_._1677 or 47715_._278_._peg_._2206 | -
guanosine-3',5'-bis(diphosphate) 3'-diphosphohydrolase | H2O + Guanosine 3',5'-bis(diphosphate) -> PPi + GDP | cytosol | 3.1.7.2 | 47715_._278_._peg_._2106 | -
ATP:AMP phosphotransferase | ATP + AMP + H+ <-> 2 ADP | cytosol | 2.7.4.3 | 47715_._278_._peg_._1579 | -
2'-Deoxyguanosine 5'-triphosphate:oxydized-thioredoxin 2'-oxidoreductase | GTP + trdrd -> H2O + dGTP + trdox | cytosol | 1.17.4.2 | 47715_._278_._peg_._1858 | -
ATP:dGDP phosphotransferase | ATP + dGDP <-> ADP + dGTP | cytosol | 2.7.4.6 | 47715_._278_._peg_._2524 | -
ATP:deoxyguanosine 5'-phosphotransferase | ATP + Deoxyguanosine <-> ADP + H+ + dGMP | cytosol | 2.7.1.113 | (47715_._278_._peg_._251 and 47715_._278_._peg_._251) or 47715_._278_._peg_._251 | -
ATP:(d)GMP phosphotransferase | ATP + H+ + dGMP <-> ADP + dGDP | cytosol | 2.7.4.12, 2.7.4.8 | 47715_._278_._peg_._855 or 47715_._278_._peg_._855 | -
5-phosphoribosylamine:diphosphate phospho-alpha-D-ribosyltransferase (glutamate-amidating) | H2O + L-Glutamine + PRPP -> PPi + L-Glutamate + H+ + 5-Phosphoribosylamine | cytosol | 2.4.2.14 | 47715_._278_._peg_._2361 or 47715_._278_._peg_._1819 | -
5-Phospho-D-ribosylamine:glycine ligase (ADP-forming) | ATP + Glycine + 5-Phosphoribosylamine -> ADP + Phosphate + H+ + GAR | cytosol | 6.3.4.13 | 47715_._278_._peg_._2357 | -
10-Formyltetrahydrofolate:5'-phosphoribosylglycinamide formyltransferase | 10-Formyltetrahydrofolate + GAR <-> H+ + Tetrahydrofolate + N-Formyl-GAR | cytosol | 2.1.2.2 | 47715_._278_._peg_._2359 or 47715_._278_._peg_._2359 | -
10-Formyltetrahydrofolate:5'-phosphoribosyl-5-amino-4-imidazolecarboxamide formyltransferase | 10-Formyltetrahydrofolate + AICAR <-> Tetrahydrofolate + FAICAR | cytosol | 2.1.2.3 | 47715_._278_._peg_._2358 and 47715_._278_._peg_._2358 | -
IMP 1,2-hydrolase (decyclizing) | H2O + IMP <-> FAICAR | cytosol | 2.1.2.3, 3.5.4.10 | 47715_._278_._peg_._2358 and 47715_._278_._peg_._2358 | -
5'-Phosphoribosylformylglycinamide:L-glutamine amido-ligase (ADP-forming) | H2O + ATP + L-Glutamine + N-Formyl-GAR -> ADP + Phosphate + L-Glutamate + H+ + 5'-Phosphoribosylformylglycinamidine | cytosol | 6.3.5.3 | 47715_._278_._peg_._2362 and 47715_._278_._peg_._2363 and 47715_._278_._peg_._2364 | -
2-(Formamido)-N1-(5-phosphoribosyl)acetamidine cyclo-ligase (ADP-forming) | ATP + 5'-Phosphoribosylformylglycinamidine <-> ADP + Phosphate + H+ + AIR | cytosol | 6.3.3.1 | 47715_._278_._peg_._2360 or 47715_._278_._peg_._2360 | -
ATP:GDP phosphotransferase | ATP + GDP <-> ADP + GTP | cytosol | 2.7.4.6 | 47715_._278_._peg_._2524 | -
guanosine:phosphate alpha-D-ribosyltransferase | Phosphate + Guanosine <-> Guanine + Ribose 1-phosphate | cytosol | 2.4.2.1, 2.4.2.15 | 47715_._278_._peg_._630 | -
GMP:diphosphate 5-phospho-alpha-D-ribosyltransferase | PRPP + Guanine -> PPi + H+ + GMP | cytosol | 2.4.2.22, 2.4.2.7, 2.4.2.8 | 47715_._278_._peg_._1937 | -
inosine-5'-phosphate:NADP+ oxidoreductase (aminating) | NADPH + 2 H+ + GMP -> NADP + NH3 + IMP | cytosol | 1.6.6.8, 1.7.1.7 | 47715_._278_._peg_._992 | -
IMP:L-aspartate ligase (GDP-forming) | GTP + L-Aspartate + IMP -> Phosphate + GDP + 2 H+ + Adenylosuccinate | cytosol | 6.3.4.4 | 47715_._278_._peg_._1852 | -
N6-(1,2-dicarboxyethyl)AMP AMP-lyase (fumarate-forming) | Adenylosuccinate <-> AMP + Fumarate | cytosol | 4.3.2.2 | 47715_._278_._peg_._1082 or 47715_._278_._peg_._1082 | -
1-(5'-Phosphoribosyl)-5-amino-4-(N-succinocarboxamide)-imidazole AMP-lyase | SAICAR <-> H+ + Fumarate + AICAR | cytosol | 4.3.2.2 | 47715_._278_._peg_._1082 or 47715_._278_._peg_._1082 | -
IMP:NAD+ oxidoreductase | H2O + NAD + IMP <-> NADH + H+ + XMP | cytosol | 1.1.1.205 | 47715_._278_._peg_._1916 | -
ATP:GMP phosphotransferase | ATP + H+ + GMP <-> ADP + GDP | cytosol | 2.7.4.8 | 47715_._278_._peg_._855 or 47715_._278_._peg_._855 | -
Deoxyguanosine:orthophosphate ribosyltransferase | Phosphate + Deoxyguanosine <-> Guanine + deoxyribose-1-phosphate | cytosol | 2.4.2.1, 2.4.2.4 | 47715_._278_._peg_._630 | -
Guanine aminohydrolase | H2O + H+ + Guanine -> NH3 + XAN | cytosol | 3.5.4.3 | 47715_._278_._peg_._327 or 47715_._278_._peg_._2982 | -
XMP:pyrophosphate phosphoribosyltransferase | PRPP + XAN -> PPi + H+ + XMP | cytosol | 2.4.2.22, 2.4.2.8 | 47715_._278_._peg_._1937 or 47715_._278_._peg_._1079 | -
Xanthosine:orthophosphate ribosyltransferase | Phosphate + Xanthosine <-> XAN + Ribose 1-phosphate | cytosol | 2.4.2.-, 2.4.2.1 | 47715_._278_._peg_._630 | -
inosine:phosphate alpha-D-ribosyltransferase | Phosphate + Inosine <-> HYXN + Ribose 1-phosphate | cytosol | 2.4.2.1, 2.4.2.15 | 47715_._278_._peg_._630 | -
IMP:diphosphate phospho-D-ribosyltransferase | PRPP + HYXN -> PPi + H+ + IMP | cytosol | 2.4.2.8 | 47715_._278_._peg_._1937 | -
Deoxyinosine:orthophosphate ribosyltransferase | Phosphate + Deoxyinosine <-> HYXN + deoxyribose-1-phosphate | cytosol | 2.4.2.1, 2.4.2.4 | 47715_._278_._peg_._630 | -
Deoxyadenosine:orthophosphate ribosyltransferase | Phosphate + Deoxyadenosine <-> Adenine + deoxyribose-1-phosphate | cytosol | 2.4.2.1 | 47715_._278_._peg_._630 | -
AMP:diphosphate phospho-D-ribosyltransferase | PRPP + Adenine -> PPi + AMP + H+ | cytosol | 2.4.2.7, 2.4.2.8 | 47715_._278_._peg_._2069 | -
Adenosine:phosphate alpha-D-ribosyltransferase | Phosphate + Adenosine <-> Adenine + Ribose 1-phosphate | cytosol | 2.4.2.1 | 47715_._278_._peg_._630 | -
urate-3-ribonucleoside:phosphate D-ribosyltransferase | Phosphate + Urate-3-ribonucleoside <-> Urate + Ribose 1-phosphate | cytosol | 2.4.2.16 | 47715_._278_._peg_._2981 | -
1-(5-Phosphoribosyl)-5-amino-4-carboxyimidazole:L-aspartate ligase (ADP-forming) | ATP + L-Aspartate + 5'-Phosphoribosyl-4-carboxy-5-aminoimidazole -> ADP + Phosphate + H+ + SAICAR | cytosol | 6.3.2.6 | 47715_._278_._peg_._2365 or 47715_._278_._peg_._2360 | -
ATP:IDP phosphotransferase | ATP + IDP <-> ADP + ITP | cytosol | 2.7.4.6 | 47715_._278_._peg_._2524 | -
ADPribose ribophosphohydrolase | H2O + ADPribose -> AMP + 2 H+ + ribose-5-phosphate | cytosol | 3.6.1.-, 3.6.1.13, 3.6.1.21 | 47715_._278_._peg_._1212 or 47715_._278_._peg_._1415 | -
ATP:deoxyadenosine 5'-phosphotransferase | ATP + Deoxyadenosine <-> ADP + H+ + dAMP | cytosol | 2.7.1.76 | 47715_._278_._peg_._251 and 47715_._278_._peg_._251 | -
ATP:dAMP phosphotransferase | ATP + H+ + dAMP <-> ADP + dADP | cytosol | 2.7.4.11, 2.7.4.3 | 47715_._278_._peg_._1579 | -
ATP:dADP phosphotransferase | ATP + dADP <-> ADP + dATP | cytosol | 2.7.4.6 | 47715_._278_._peg_._2524 | -
2'-Deoxyadenosine 5'-diphosphate:oxidized-thioredoxin 2'-oxidoreductase | ADP + trdrd -> H2O + dADP + trdox | cytosol | 1.17.4.1 | (47715_._278_._peg_._1454 or 47715_._278_._peg_._1455) and 47715_._278_._peg_._1453 and 47715_._278_._peg_._2513 | -
ATP:GTP 3'-diphosphotransferase | ATP + GTP <-> AMP + 2 H+ + Guanosine 5'-triphosphate,3'-diphosphate | cytosol | 2.7.6.5 | 47715_._278_._peg_._2106 or 47715_._278_._peg_._1002 | -
ATP diphosphate-lyase (cyclizing; 3',5'-cyclic-AMP-forming) | ATP -> PPi + H+ + cAMP | cytosol | 4.6.1.1 | 47715_._278_._peg_._1003 or 47715_._278_._peg_._1003 | -
2',3'-Cyclic AMP 3'-nucleotidohydrolase | H2O + 2',3'-Cyclic AMP -> H+ + 3'-AMP | cytosol | 3.1.4.16 | 47715_._278_._peg_._1313 | -
2',3'-Cyclic GMP 3'-nucleotidohydrolase | H2O + 2',3'-Cyclic GMP -> H+ + Gp | cytosol | 3.1.4.16 | 47715_._278_._peg_._1313 | -
ATP:adenosine 5'-phosphotransferase | ATP + Adenosine <-> ADP + AMP + H+ | cytosol | 2.7.1.20, 2.7.1.74 | 47715_._278_._peg_._2312 | -
2'-Deoxyguanosine 5'-diphosphate:oxidized-thioredoxin 2'-oxidoreductase | GDP + trdrd -> H2O + dGDP + trdox | cytosol | 1.17.4.1 | (47715_._278_._peg_._1454 or 47715_._278_._peg_._1455) and 47715_._278_._peg_._1453 and 47715_._278_._peg_._2513 | -
5-Hydroxyisourate amidohydrolase | H2O + 5-Hydroxyisourate -> H+ + 5-Hydroxy-2-oxo-4-ureido-2,5-dihydro-1H-imidazole-5-carboxylate | cytosol | 3.5.2.17 | 47715_._278_._peg_._1433 or 47715_._278_._peg_._1434 | -
rxn04457 | 5-Hydroxy-2-oxo-4-ureido-2,5-dihydro-1H-imidazole-5-carboxylate -> CO2 + (R)-Allantoin | cytosol | - | - | -
Deoxyadenosine aminohydrolase | H2O + H+ + Deoxyadenosine -> NH3 + Deoxyinosine | cytosol | 3.5.4.4 | 47715_._278_._peg_._2982 | -
Adenosine aminohydrolase | H2O + H+ + Adenosine -> NH3 + Inosine | cytosol | 3.5.4.4 | 47715_._278_._peg_._2982 | -
2'-Deoxyadenosine 5'-triphosphate:oxydized-thioredoxin 2'-oxidoreductase | ATP + trdrd -> H2O + dATP + trdox | cytosol | 1.17.4.2 | 47715_._278_._peg_._1858 | -

Genes: 47715_._278_._peg_._1937, 47715_._278_._peg_._1677, 47715_._278_._peg_._2206, 47715_._278_._peg_._630, 47715_._278_._peg_._1082, 47715_._278_._peg_._2106, 47715_._278_._peg_._992, 47715_._278_._peg_._1579, 47715_._278_._peg_._1858, 47715_._278_._peg_._251, 47715_._278_._peg_._2069, 47715_._278_._peg_._2361, 47715_._278_._peg_._1819, 47715_._278_._peg_._2524, 47715_._278_._peg_._1852, 47715_._278_._peg_._855, 47715_._278_._peg_._2365, 47715_._278_._peg_._2360, 47715_._278_._peg_._1079, 47715_._278_._peg_._2358, 47715_._278_._peg_._1212, 47715_._278_._peg_._1415, 47715_._278_._peg_._2357, 47715_._278_._peg_._2981, 47715_._278_._peg_._1454, 47715_._278_._peg_._1455, 47715_._278_._peg_._1453, 47715_._278_._peg_._2513, 47715_._278_._peg_._1002, 47715_._278_._peg_._1003, 47715_._278_._peg_._1313, 47715_._278_._peg_._1916, 47715_._278_._peg_._2362, 47715_._278_._peg_._2363, 47715_._278_._peg_._2364, 47715_._278_._peg_._2312, 47715_._278_._peg_._1433, 47715_._278_._peg_._1434, 47715_._278_._peg_._327, 47715_._278_._peg_._2982, 47715_._278_._peg_._2359